One subsystem of Lactobacillus ruminis S23 (Tjmoutinho/Lactobacillus), a genome-scale metabolic model of Ligilactobacillus ruminis S23: 3 reactions and 3 genes.
The model file names no subsystems; reactions are grouped by the subsystem or pathway that their identifiers have in BiGG, VMH, KEGG or MetaCyc, so a group may be only a fragment of its pathway.

- H2O + LacCer <=> Galactose + Glucocerebroside in the cytosol. beta-D-Galactosyl-1,4-beta-D-glucosylceramide galactohydrolase (EC 3.2.1.23), encoded by 1402207_._4_._peg_._393 or 1402207_._4_._peg_._730.
- H2O + LacCer <=> beta D-Galactose + Glucocerebroside in the cytosol. beta-D-Galactosyl-1,4-beta-D-glucosylceramide galactohydrolase (EC 3.2.1.23), encoded by 1402207_._4_._peg_._393 or 1402207_._4_._peg_._730.
- Neu5Ac + Cerebroside <=> H2O + GM4 in the cytosol. Acylneuraminyl hydrolase (EC 3.2.1.18), encoded by 1402207_._4_._peg_._1287.

Subsystem: Sphingolipid metabolism